AGORA2 Staphylococcus aureus subsp aureus CIGC128: Vitamin B2 metabolism
Organism: Staphylococcus aureus subsp aureus CIGC128
14 reactions and 13 genes.

1. 3,4-Dihydroxy-2-butanone-4-phosphate synthase, EC 4.1.99.12
   D-ribulose 5-phosphate(2-) => 3,4-dihydroxy-2-butanone 4-phosphate + Formate + H+  (cytosol)
   Genes: 931459.3.2239_6.peg

2. riboflavin synthase, EC 2.5.1.9
   4-(1-D-Ribitylamino)-5-aminouracil + 3,4-dihydroxy-2-butanone 4-phosphate => 6,7-Dimethyl-8-(1-D-ribityl)lumazine + 2 H2O + phosphate  (cytosol)
   Genes: 931459.3.2238_8.peg

3. riboflavin synthase, EC 2.5.1.9
   2 6,7-Dimethyl-8-(1-D-ribityl)lumazine => 4-(1-D-Ribitylamino)-5-aminouracil + Riboflavin  (cytosol)
   Genes: 931459.3.2240_10.peg

4. Riboflavin Kinase, EC 2.7.1.26
   ATP + Riboflavin => ADP + FMN + H+  (cytosol)
   Genes: 931459.3.1689_19_17.peg

5. FMN Adenylyltransferase, EC 2.7.7.2
   ATP + FMN + H+ => FAD + Diphosphate  (cytosol)
   Genes: 931459.3.1689_19_17.peg

6. FMN reductase, EC 1.5.1.29
   FMN + H+ + NADH => Reduced FMN + NAD+  (cytosol)
   Genes: DH56_RS08515

7. diaminohydroxyphosphoribosylaminopryrimidine deaminase (25drapp), EC 3.5.4.26
   2,5-Diamino-6-(ribosylamino)-4-(3H)-pyrimidinone 5-phosphate + H2O + H+ => 5-Amino-6-(5-phosphoribosylamino)uracil + Ammonium  (cytosol)
   Genes: 931459.3.2241_2_5.peg

8. 5-amino-6-(5-phosphoribosylamino)uracil reductase, EC 1.1.1.193
   5-Amino-6-(5-phosphoribosylamino)uracil + H+ + NADPH => 5-Amino-6-(5-phosphoribitylamino)uracil + NADP+  (cytosol)
   Genes: 931459.3.2241_2_5.peg

9. pyrimidine phosphatase, EC 3.1.3.-
   5-Amino-6-(5-phosphoribitylamino)uracil + H2O => 4-(1-D-Ribitylamino)-5-aminouracil + phosphate  (cytosol)
   Genes: 931459.3.1323.peg

10. Ferroxidase, EC 1.16.3.1
   4 Fe2+ + 4 H+ + O2 => 4 Fe3+ + 2 H2O  (cytosol)
   Genes: DH56_RS17455

11. GTP cyclohydrolase II, EC 3.5.4.25
   GTP + 3 H2O => 2,5-Diamino-6-hydroxy-4-(5-phosphoribosylamino)-pyrimidine + Formate + 2 H+ + Diphosphate  (cytosol)
   Genes: 931459.3.2239_6.peg

12. diaminohydroxyphosphoribosylaminopyrimidine deaminase, EC 3.5.4.26
   2,5-Diamino-6-hydroxy-4-(5-phosphoribosylamino)-pyrimidine + H2O + H+ => 5-Amino-6-(5-phosphoribosylamino)uracil + Ammonium  (cytosol)
   Genes: DH56_RS15350 and DH56_RS15350

13. GTP diphosphokinase, EC 2.7.6.5
   ATP + GTP => AMP + Guanosine 3-diphosphate 5-triphosphate + H+  (cytosol)
   Genes: DH56_RS14720 or (DH56_RS11055 or DH56_RS06015)

14. 5-Nucleotidase (dTMP), EC 3.1.3.35, 3.1.3.5, 3.1.3.89
   H2O + NMN => phosphate + N-Ribosylnicotinamide  (cytosol)
   Genes: DH56_RS07125

Genes: 931459.3.2241_2_5.peg, 931459.3.2239_6.peg, DH56_RS15350, DH56_RS17455, 931459.3.1689_19_17.peg, DH56_RS08515, DH56_RS14720, DH56_RS11055, DH56_RS06015, DH56_RS07125, 931459.3.1323.peg, 931459.3.2238_8.peg, 931459.3.2240_10.peg